One subsystem of 946_or_mb1_mdr_rdr_dp_mb2_lib_bz_fix (JorgeAEP/JorgeEspejel_MasterThesis), a genome-scale metabolic model of an organism or community that the file does not name: 126 reactions and 153 genes.
The model file names no subsystems; reactions are grouped by the subsystem or pathway that their identifiers have in BiGG, VMH, KEGG or MetaCyc, so a group may be only a fragment of its pathway.

reaction | equation | compartment | EC | gene rule | PMID
Acyl-carrier protein synthase | Apoprotein + Coenzyme A => Acyl carrier protein + Adenosine 3',5'-bisphosphate | cytosol | 2.7.8.7 | DJGOON_03108 or DJGOON_04978 or DJGOON_03628 | -
4-amino-4-deoxychorismate synthase | Chorismate + L-Glutamine => 4-amino-4-deoxychorismate + L-Glutamate | cytosol | 2.6.1.85 | DJGOON_00567 or DJGOON_02383 or DJGOON_04763 | -
4-aminobenzoate synthase | 4-amino-4-deoxychorismate => 4-Aminobenzoate + H+ + Pyruvate | cytosol | 4.1.3.38 | DJGOON_01733 or DJGOON_04763 | -
Dihydropteroate synthase | 4-Aminobenzoate + 6-hydroxymethyl-dihydropterin pyrophosphate => Dihydropteroate + Diphosphate | cytosol | 2.5.1.15 | DJGOON_04345 | -
Dihydrofolate synthase | ATP + Dihydropteroate + L-Glutamate => ADP + 7,8-Dihydrofolate + H+ + Phosphate | cytosol | 6.3.2.12, 6.3.2.17 | DJGOON_05562 | -
Dihydrofolate reductase | 7,8-Dihydrofolate + H+ + Nicotinamide adenine dinucleotide phosphate - reduced <=> Nicotinamide adenine dinucleotide phosphate + 5,6,7,8-Tetrahydrofolate | cytosol | 1.5.1.3 | DJGOON_03367 or DJGOON_04620 | -
1-deoxy-D-xylulose 5-phosphate synthase | Glyceraldehyde 3-phosphate + H+ + Pyruvate => CO2 + 1-deoxy-D-xylulose 5-phosphate | cytosol | 2.2.1.7 | DJGOON_03275 | -
1-deoxy-D-xylulose reductoisomerase | 1-deoxy-D-xylulose 5-phosphate + H+ + Nicotinamide adenine dinucleotide phosphate - reduced => 2-C-methyl-D-erythritol 4-phosphate + Nicotinamide adenine dinucleotide phosphate | cytosol | 1.1.1.267 | DJGOON_04325 | -
2-C-methyl-D-erythritol 4-phosphate cytidylyltransferase | 2-C-methyl-D-erythritol 4-phosphate + CTP + H+ => 4-(cytidine 5'-diphospho)-2-C-methyl-D-erythritol + Diphosphate | cytosol | 2.7.7.60 | DJGOON_04295 | -
4-(cytidine 5'-diphospho)-2-C-methyl-D-erythritol kinase | 4-(cytidine 5'-diphospho)-2-C-methyl-D-erythritol + ATP => 2-phospho-4-(cytidine 5'-diphospho)-2-C-methyl-D-erythritol + ADP + H+ | cytosol | 2.7.1.148 | DJGOON_06162 | -
2-C-methyl-D-erythritol 2,4-cyclodiphosphate synthase | 2-phospho-4-(cytidine 5'-diphospho)-2-C-methyl-D-erythritol => 2-C-methyl-D-erythritol 2,4-cyclodiphosphate + CMP | cytosol | 4.6.1.12 | DJGOON_04296 | -
2C-methyl-D-erythritol 2,4 cyclodiphosphate dehydratase | 2-C-methyl-D-erythritol 2,4-cyclodiphosphate + Nicotinamide adenine dinucleotide - reduced => 1-hydroxy-2-methyl-2-(E)-butenyl 4-diphosphate + H2O + Nicotinamide adenine dinucleotide | cytosol | - | DJGOON_04014 | -
1-hydroxy-2-methyl-2-(E)-butenyl 4-diphosphate reductase (dmpp) | 1-hydroxy-2-methyl-2-(E)-butenyl 4-diphosphate + H+ + Nicotinamide adenine dinucleotide - reduced => Dimethylallyl diphosphate + H2O + Nicotinamide adenine dinucleotide | cytosol | 1.17.1.2 | DJGOON_03318 or DJGOON_05832 | -
Dimethylallyltranstransferase | Dimethylallyl diphosphate + Isopentenyl diphosphate => Geranyl diphosphate + Diphosphate | cytosol | 2.5.1.1 | DJGOON_03274 | -
Geranyltranstransferase | Geranyl diphosphate + Isopentenyl diphosphate => Farnesyl diphosphate + Diphosphate | cytosol | 2.5.1.10 | DJGOON_03274 | -
Heme O synthase | Farnesyl diphosphate + H2O + Protoheme => Heme O C49H56FeN4O5 + Diphosphate | cytosol | 2.5.1.- | DJGOON_06201 | -
Octaprenyl pyrophosphate synthase | Farnesyl diphosphate + 5 Isopentenyl diphosphate => All-trans-Octaprenyl diphosphate + 5 Diphosphate | cytosol | 2.5.1.90 | DJGOON_06022 | -
1,4-dihydroxy-2-naphthoate octaprenyltransferase | 1,4-Dihydroxy-2-naphthoate + H+ + All-trans-Octaprenyl diphosphate => 2-Demethylmenaquinol 8 + CO2 + Diphosphate | cytosol | 2.5.1.74 | - | -
S-adenosylmethione:2-demthylmenaquinole methyltransferase (menaquinone 8) | 2-Demethylmenaquinol 8 + S-Adenosyl-L-methionine => S-Adenosyl-L-homocysteine + H+ + Menaquinol 8 | cytosol | 2.1.1.163 | DJGOON_05932 | -
Hydroxybenzoate octaprenyltransferase | 4-Hydroxybenzoate + All-trans-Octaprenyl diphosphate => 3-Octaprenyl-4-hydroxybenzoate + Diphosphate | cytosol | 2.5.1.39 | DJGOON_01553 | -
Octaprenyl-hydroxybenzoate decarboxylase | 3-Octaprenyl-4-hydroxybenzoate + H+ => 2-Octaprenylphenol + CO2 | cytosol | 4.1.1.98 | - | -
2-Octaprenylphenol hydroxylase | 2-Octaprenylphenol + 0.5 O2 => 2-Octaprenyl-6-hydroxyphenol | cytosol | - | DJGOON_05929 | -
2-Octaprenylphenol hydroxylase (NADPH) | 2-Octaprenylphenol + H+ + Nicotinamide adenine dinucleotide phosphate - reduced + O2 => 2-Octaprenyl-6-hydroxyphenol + H2O + Nicotinamide adenine dinucleotide phosphate | cytosol | - | DJGOON_00303 | -
Isopentenyl-diphosphate D-isomerase | Isopentenyl diphosphate <=> Dimethylallyl diphosphate | cytosol | 5.3.3.2 | DJGOON_00398 | -
1-hydroxy-2-methyl-2-(E)-butenyl 4-diphosphate reductase (ipdp) | 1-hydroxy-2-methyl-2-(E)-butenyl 4-diphosphate + H+ + Nicotinamide adenine dinucleotide - reduced => H2O + Isopentenyl diphosphate + Nicotinamide adenine dinucleotide | cytosol | 1.17.1.2 | DJGOON_03318 or DJGOON_05832 | -
Pyridoxine 5'-phosphate synthase | 1-deoxy-D-xylulose 5-phosphate + Nicotinamide adenine dinucleotide + O-Phospho-4-hydroxy-L-threonine => CO2 + 2 H2O + H+ + Nicotinamide adenine dinucleotide - reduced + Pyridoxine 5'-phosphate + Phosphate | cytosol | - | DJGOON_03107 or DJGOON_03913 or (DJGOON_02806 and DJGOON_03107) or (DJGOON_02887 and DJGOON_03107) | -
Pyridoxine 5'-phosphate oxidase | O2 + Pyridoxine 5'-phosphate => Hydrogen peroxide + Pyridoxal 5'-phosphate | cytosol | 1.4.3.5 | DJGOON_05510 | -
D-alanine transaminase | D-Alanine + Pyridoxal 5'-phosphate => Pyridoxamine 5'-phosphate + Pyruvate | cytosol | - | DJGOON_04801 | -
Pyridoxamine 5'-phosphate oxidase | H2O + O2 + Pyridoxamine 5'-phosphate => Hydrogen peroxide + Ammonium + Pyridoxal 5'-phosphate | cytosol | 1.4.3.5 | DJGOON_05510 | -
Alanine transaminase | L-Alanine + Pyridoxal 5'-phosphate => Pyridoxamine 5'-phosphate + Pyruvate | cytosol | - | DJGOON_04801 | -
Pyridoxal 5-phosphate synthase | Glyceraldehyde 3-phosphate + L-Glutamine + D-Ribulose 5-phosphate <=> L-Glutamate + H+ + 3 H2O + Phosphate + Pyridoxal 5'-phosphate | cytosol | 4.3.3.6 | - | -
Gamma-glutamylcysteine synthetase | ATP + L-Cysteine + L-Glutamate => ADP + Gamma-L-Glutamyl-L-cysteine + H+ + Phosphate | cytosol | 6.3.2.2 | - | -
Glutathione synthetase | ATP + Gamma-L-Glutamyl-L-cysteine + Glycine => ADP + Reduced glutathione + H+ + Phosphate | cytosol | 6.3.2.3 | DJGOON_02239 | -
Formaldehyde glutathione ligase (spontaneous) | Formaldehyde + Reduced glutathione <=> Hydroxymethylglutathione | cytosol | 4.4.1.22 | none (spontaneous) | -
Formaldehyde dehydrogenase | Hydroxymethylglutathione + Nicotinamide adenine dinucleotide <=> S-Formylglutathione + H+ + Nicotinamide adenine dinucleotide - reduced | cytosol | 1.1.1.284 | DJGOON_03407 | -
S-Formylglutathione hydralase | S-Formylglutathione + H2O => Formate + Reduced glutathione + H+ | cytosol | 3.1.2.12 | DJGOON_03405 | -
Glutathione oxidoreductase | Oxidized glutathione + H+ + Nicotinamide adenine dinucleotide phosphate - reduced <=> 2 Reduced glutathione + Nicotinamide adenine dinucleotide phosphate | cytosol | 1.8.1.7 | DJGOON_01442 or DJGOON_01886 | -
Glutamyl-tRNA synthetase | ATP + L-Glutamate + TRNA (Glu) => AMP + L-Glutamyl-tRNA(Glu) + Diphosphate | cytosol | 6.1.1.17, 6.1.1.24 | DJGOON_04827 or DJGOON_05557 | -
Glutamyl-tRNA reductase | L-Glutamyl-tRNA(Glu) + H+ + Nicotinamide adenine dinucleotide phosphate - reduced => L-Glutamate 1-semialdehyde + Nicotinamide adenine dinucleotide phosphate + TRNA (Glu) | cytosol | 1.2.1.70 | DJGOON_06008 | -
Glutamate-1-semialdehyde aminotransferase | L-Glutamate 1-semialdehyde <=> 5-Amino-4-oxopentanoate | cytosol | 5.4.3.8 | DJGOON_04188 or DJGOON_06389 | -
Porphobilinogen synthase | 2 5-Amino-4-oxopentanoate => 2 H2O + H+ + Porphobilinogen | cytosol | 4.2.1.24 | DJGOON_01413 | -
Hydroxymethylbilane synthase | H2O + 4 Porphobilinogen => Hydroxymethylbilane + 4 Ammonium | cytosol | 2.5.1.61, 4.3.1.8 | DJGOON_03076 | -
Uroporphyrinogen-III synthase | Hydroxymethylbilane => H2O + Uroporphyrinogen III | cytosol | 4.2.1.75 | DJGOON_03077 | -
Uroporphyrinogen methyltransferase | 2 S-Adenosyl-L-methionine + Uroporphyrinogen III => 2 S-Adenosyl-L-homocysteine + Dihydrosirohydrochlorin + H+ | cytosol | 2.1.1.107 | DJGOON_03078 or DJGOON_04547 | -
Sirohydrochlorin dehydrogenase (NAD) | Dihydrosirohydrochlorin + Nicotinamide adenine dinucleotide => H+ + Nicotinamide adenine dinucleotide - reduced + Sirohydrochlorin | cytosol | 1.3.1.76 | DJGOON_04547 | -
Sirohydrochlorin ferrochelatase | Fe2+ + Sirohydrochlorin => 3 H+ + Siroheme | cytosol | 4.99.1.4 | DJGOON_04547 | -
Uroporphyrinogen decarboxylase (uroporphyrinogen III) | 4 H+ + Uroporphyrinogen III => 4 CO2 + Coproporphyrinogen III | cytosol | 4.1.1.37 | DJGOON_02444 | -
Coproporphyrinogen oxidase (O2 required) | Coproporphyrinogen III + 2 H+ + O2 => 2 CO2 + 2 H2O + Protoporphyrinogen IX | cytosol | 1.3.3.3 | DJGOON_04405 | -
Protoporphyrinogen oxidase (aerobic) | 1.5 O2 + Protoporphyrinogen IX => 3 H2O + Protoporphyrin | cytosol | 1.3.3.4 | DJGOON_01411 or DJGOON_04420 or DJGOON_06010 | -
Ferrochelatase | Fe2+ + Protoporphyrin => 2 H+ + Protoheme | cytosol | 4.99.1.1 | DJGOON_04212 | -
Oxygen Independent coproporphyrinogen-III oxidase | 2 S-Adenosyl-L-methionine + Coproporphyrinogen III => 2 CO2 + 2 5'-Deoxyadenosine + 2 L-Methionine + Protoporphyrinogen IX | cytosol | 1.3.98.3, 1.3.99.22 | DJGOON_04530 or DJGOON_06125 | -
5'-deoxyadenosine nuclosidase | 5'-Deoxyadenosine + H2O => 5'-deoxyribose + Adenine | cytosol | - | DJGOON_02207 or DJGOON_04379 | -
O-Phospho-4-hydroxy-L-threonine:2-oxoglutarate aminotransferase | L-Glutamate + 2-Oxo-3-hydroxy-4-phosphobutanoate <=> 2-Oxoglutarate + O-Phospho-4-hydroxy-L-threonine | cytosol | 2.6.1.52 | DJGOON_03322 | -
4-Hydroxy-L-threonine synthase | H2O + O-Phospho-4-hydroxy-L-threonine => 4-Hydroxy-L-threonine + Phosphate | cytosol | 4.2.3.1 | DJGOON_06039 | -
4-Hydroxy-L-threonine kinase | 4-Hydroxy-L-threonine + ATP => ADP + H+ + O-Phospho-4-hydroxy-L-threonine | cytosol | 2.7.1 | - | -
Thiazole phosphate synthesis | ATP + L-Cysteine + 1-deoxy-D-xylulose 5-phosphate + L-Tyrosine => 4-Hydroxy-benzyl alcohol + 4-Methyl-5-(2-phosphoethyl)-thiazole + L-Alanine + AMP + CO2 + H2O + H+ + Diphosphate | cytosol | - | DJGOON_02296 or DJGOON_03968 or DJGOON_04183 or DJGOON_04184 or (DJGOON_01006 and DJGOON_04183) or (DJGOON_03968 and DJGOON_04183) or (DJGOON_03968 and DJGOON_04184) | -
Thiamine-phosphate diphosphorylase | 2-Methyl-4-amino-5-hydroxymethylpyrimidine diphosphate + 4-Methyl-5-(2-phosphoethyl)-thiazole + H+ => Diphosphate + Thiamin monophosphate | cytosol | 2.5.1.3 | DJGOON_04182 or DJGOON_04186 | -
Thiamine-phosphate kinase | ATP + Thiamin monophosphate => ADP + Thiamine diphosphate | cytosol | 2.7.4.16 | DJGOON_02296 or DJGOON_02366 | -
Thiamin pyrophosphatase | H2O + Thiamine diphosphate => H+ + Phosphate + Thiamin monophosphate | cytosol | 3.6.1.-, 3.6.1.15 | DJGOON_02195 | -
8-amino-7-oxononanoate synthase | L-Alanine + H+ + Pimeloyl-CoA <=> 8-Amino-7-oxononanoate + CO2 + Coenzyme A | cytosol | 2.3.1.47 | DJGOON_04517 | -
Adenosylmethionine-8-amino-7-oxononanoate transaminase | 8-Amino-7-oxononanoate + S-Adenosyl-L-methionine <=> S-Adenosyl-4-methylthio-2-oxobutanoate + 7,8-Diaminononanoate | cytosol | 2.6.1.62 | DJGOON_04516 or DJGOON_05402 | -
Dethiobiotin synthase | ATP + CO2 + 7,8-Diaminononanoate => ADP + Dethiobiotin + 3 H+ + Phosphate | cytosol | 6.3.3.3 | DJGOON_04518 | -
Biotin synthase | S-Adenosyl-L-methionine + Dethiobiotin + Sulfur => Biotin + 5'-Deoxyadenosine + H+ + L-Methionine | cytosol | 2.8.1.6 | DJGOON_03958 | -
Adenosyl cobinamide kinase | Adenosyl cobinamide + ATP => Adenosyl cobinamide phosphate + ADP + H+ | cytosol | 2.7.1.156 | DJGOON_04266 | -
S-adenosylmethione:2-demethylmenaquinone methyltransferase | 2-Demethylmenaquinone 8 + S-Adenosyl-L-methionine => S-Adenosyl-L-homocysteine + H+ + Menaquinone 8 | cytosol | - | DJGOON_04402 or DJGOON_05932 | -
L-aspartate oxidase | L-Aspartate + Menaquinone 8 => H+ + Iminoaspartate + Menaquinol 8 | cytosol | - | DJGOON_05895 | -
Quinolinate synthase | Dihydroxyacetone phosphate + Iminoaspartate => 2 H2O + Phosphate + Quinolinate | cytosol | 2.5.1.72 | DJGOON_05900 | -
Nicotinate-nucleotide diphosphorylase (carboxylating) | 2 H+ + 5-Phospho-alpha-D-ribose 1-diphosphate + Quinolinate => CO2 + Nicotinate D-ribonucleotide + Diphosphate | cytosol | 2.4.2.19 | DJGOON_05901 | -
4-amino-2-methyl-5-phosphomethylpyrimidine synthetase | 5-amino-1-(5-phospho-D-ribosyl)imidazole + H2O + Nicotinamide adenine dinucleotide => 4-Amino-2-methyl-5-phosphomethylpyrimidine + 2 Formate + 3 H+ + Nicotinamide adenine dinucleotide - reduced | cytosol | - | DJGOON_06490 | -
Phosphomethylpyrimidine kinase | 4-Amino-2-methyl-5-phosphomethylpyrimidine + ATP => 2-Methyl-4-amino-5-hydroxymethylpyrimidine diphosphate + ADP | cytosol | 2.7.4.7 | DJGOON_04186 or DJGOON_06388 | -
2-Methyl-4-amino-5-hydroxymethylpyrimidine diphosphatase | 2-Methyl-4-amino-5-hydroxymethylpyrimidine diphosphate + H2O => 4-Amino-2-methyl-5-phosphomethylpyrimidine + H+ + Phosphate | cytosol | - | DJGOON_02195 | -
Aspartate 1-decarboxylase | L-Aspartate + H+ => Beta-Alanine + CO2 | cytosol | 4.1.1.11, 4.1.1.15 | DJGOON_00655 | -
Pantothenate synthase | Beta-Alanine + ATP + (R)-Pantoate => AMP + H+ + (R)-Pantothenate + Diphosphate | cytosol | 6.3.2.1 | DJGOON_05897 | -
Pantothenate kinase | ATP + (R)-Pantothenate => D-4'-Phosphopantothenate + ADP + H+ | cytosol | 2.7.1.33 | DJGOON_01293 or DJGOON_01434 | -
Phosphopantothenate-cysteine ligase | D-4'-Phosphopantothenate + CTP + L-Cysteine => N-((R)-4-Phosphopantothenoyl)-L-cysteine + CMP + H+ + Diphosphate | cytosol | 6.3.2.5 | DJGOON_05236 | -
Phosphopantothenoylcysteine decarboxylase | N-((R)-4-Phosphopantothenoyl)-L-cysteine + H+ => CO2 + Pantetheine 4'-phosphate | cytosol | 4.1.1.36 | DJGOON_05236 | -
Pantetheine-phosphate adenylyltransferase | ATP + H+ + Pantetheine 4'-phosphate => Dephospho-CoA + Diphosphate | cytosol | 2.7.7.3 | DJGOON_06187 | -
Dephospho-CoA kinase | ATP + Dephospho-CoA => ADP + Coenzyme A + H+ | cytosol | 2.7.1.24 | DJGOON_06027 | -
L-aspartate oxidase | L-Aspartate + Ubiquinone-8 => H+ + Iminoaspartate + Ubiquinol-8 | cytosol | - | DJGOON_05895 | -
L-aspartate oxidase | L-Aspartate + Fumarate => H+ + Iminoaspartate + Succinate | cytosol | 1.5.99 | DJGOON_05895 | -
L-aspartate oxidase | L-Aspartate + O2 => Hydrogen peroxide + H+ + Iminoaspartate | cytosol | 1.4.3.16 | DJGOON_05895 | -
6-carboxyhexanoate-CoA ligase | ATP + Coenzyme A + Pimelate => AMP + Pimeloyl-CoA + Diphosphate | cytosol | 6.2.1.14 | - | -
3,4-Dihydroxy-2-butanone-4-phosphate synthase | D-Ribulose 5-phosphate => 3,4-dihydroxy-2-butanone 4-phosphate + Formate + H+ | cytosol | 4.1.99.12 | DJGOON_04383 or DJGOON_04811 | -
Riboflavin synthase | 4-(1-D-Ribitylamino)-5-aminouracil + 3,4-dihydroxy-2-butanone 4-phosphate => 6,7-Dimethyl-8-(1-D-ribityl)lumazine + 2 H2O + Phosphate | cytosol | 2.5.1.78, 2.5.1.9 | DJGOON_03634 or DJGOON_04810 or DJGOON_04812 or (DJGOON_03634 and DJGOON_04810) | -
Riboflavin synthase | 2 6,7-Dimethyl-8-(1-D-ribityl)lumazine => 4-(1-D-Ribitylamino)-5-aminouracil + Riboflavin | cytosol | 2.5.1.9 | DJGOON_03634 or DJGOON_04810 or DJGOON_04812 or (DJGOON_03634 and DJGOON_04810) | -
Riboflavin kinase | ATP + Riboflavin => H+ + ADP + FMN | cytosol | 2.7.1.26 | DJGOON_02970 | -
FMN adenylyltransferase | ATP + FMN + H+ => Flavin adenine dinucleotide oxidized + Diphosphate | cytosol | 2.7.7.2 | DJGOON_02970 or DJGOON_03336 | -
FMN reductase | FMN + H+ + Nicotinamide adenine dinucleotide - reduced => Reduced FMN + Nicotinamide adenine dinucleotide | cytosol | 1.5.1.-, 1.5.1.36, 1.5.1.39, 1.5.1.41, 1.5.1.42 | DJGOON_03681 or DJGOON_04681 | -
FMN reductase | FMN + H+ + Nicotinamide adenine dinucleotide phosphate - reduced => Reduced FMN + Nicotinamide adenine dinucleotide phosphate | cytosol | 1.5.1.-, 1.5.1.38, 1.5.1.39 | DJGOON_01244 or DJGOON_03738 or DJGOON_04681 | -
2,3-dihydroxybenzoylserine hydrolase | 2,3-dihydroxybenzoylserine + H2O => 2,3-Dihydroxybenzoate + L-Serine | cytosol | - | - | -
2,3-dihydro-2,3-dihydroxybenzoate dehydrogenase | 2,3-Dihydro-2,3-dihydroxybenzoate + Nicotinamide adenine dinucleotide <=> 2,3-Dihydroxybenzoate + H+ + Nicotinamide adenine dinucleotide - reduced | cytosol | 1.3.1.28 | DJGOON_02453 or DJGOON_03807 or DJGOON_03851 | -
Erythrose 4-phosphate dehydrogenase | D-Erythrose 4-phosphate + H2O + Nicotinamide adenine dinucleotide <=> 4-Phospho-D-erythronate + 2 H+ + Nicotinamide adenine dinucleotide - reduced | cytosol | 1.2.1.72 | DJGOON_01747 | -
Erythronate 4-phosphate (4per) dehydrogenase | 4-Phospho-D-erythronate + Nicotinamide adenine dinucleotide <=> H+ + Nicotinamide adenine dinucleotide - reduced + 2-Oxo-3-hydroxy-4-phosphobutanoate | cytosol | 1.1.1.290 | - | -
GDP diphosphokinase | ATP + GDP => AMP + H+ + Guanosine 3',5'-bis(diphosphate) | cytosol | 2.7.6.5 | DJGOON_04303 or DJGOON_06133 | -
Guanosine-3',5'-bis(diphosphate) 3'-diphosphatase | H2O + Guanosine 3',5'-bis(diphosphate) => GDP + Diphosphate | cytosol | 3.1.7.2 | DJGOON_06133 | -
Glutathione hydralase (periplasmic) | Reduced glutathione + H2O => Cys Gly + L-Glutamate | periplasm | 3.4.19.13 | DJGOON_00026 or DJGOON_03330 or DJGOON_03345 | -
GTP cyclohydrolase I | GTP + H2O => 2-Amino-4-hydroxy-6-(erythro-1,2,3-trihydroxypropyl)dihydropteridine triphosphate + Formate + H+ | cytosol | 3.5.4.16 | DJGOON_05922 | -
Dihydroneopterin triphosphate pyrophosphatase | 2-Amino-4-hydroxy-6-(erythro-1,2,3-trihydroxypropyl)dihydropteridine triphosphate + H2O => Dihydroneopterin monophosphate + H+ + Diphosphate | cytosol | 3.6.1.67 | DJGOON_00947 or DJGOON_00966 or DJGOON_05037 or DJGOON_05338 or DJGOON_05924 or DJGOON_06016 or DJGOON_06033 | -
Dihydroneopterin monophosphate dephosphorylase | Dihydroneopterin monophosphate + H2O => Dihydroneopterin + Phosphate | cytosol | 3.6.1.- | DJGOON_00947 or DJGOON_00966 or DJGOON_02209 or DJGOON_06016 | -
Dihydroneopterin aldolase reversible | Dihydroneopterin <=> 6-hydroxymethyl dihydropterin + Glycolaldehyde | cytosol | 4.1.2.25 | DJGOON_02815 or DJGOON_04779 | -
6-hydroxymethyl-dihydropterin pyrophosphokinase | 6-hydroxymethyl dihydropterin + ATP => 6-hydroxymethyl-dihydropterin pyrophosphate + AMP + H+ | cytosol | 2.7.6.3 | DJGOON_03170 | -
GTP cyclohydrolase II (25drapp) | GTP + 3 H2O => 2,5-Diamino-6-(ribosylamino)-4-(3H)-pyrimidinone 5'-phosphate + Formate + 2 H+ + Diphosphate | cytosol | 3.5.4.25 | DJGOON_04811 | -
Diaminohydroxyphosphoribosylaminopryrimidine deaminase (25drapp) | 2,5-Diamino-6-(ribosylamino)-4-(3H)-pyrimidinone 5'-phosphate + H2O + H+ => 5-Amino-6-(5'-phosphoribosylamino)uracil + Ammonium | cytosol | 3.5.4.26 | DJGOON_04809 | -
5-amino-6-(5-phosphoribosylamino)uracil reductase | 5-Amino-6-(5'-phosphoribosylamino)uracil + H+ + Nicotinamide adenine dinucleotide phosphate - reduced => 5-Amino-6-(5'-phosphoribitylamino)uracil + Nicotinamide adenine dinucleotide phosphate | cytosol | 1.1.1.193 | DJGOON_04809 | -
Pyrimidine phosphatase | 5-Amino-6-(5'-phosphoribitylamino)uracil + H2O => 4-(1-D-Ribitylamino)-5-aminouracil + Phosphate | cytosol | 3.1.3.-, 3.1.3.104 | DJGOON_03634 or DJGOON_04213 or DJGOON_06495 | -
GTP diphosphokinase | ATP + GTP => AMP + Guanosine 3'-diphosphate 5'-triphosphate + H+ | cytosol | 2.7.6.5 | DJGOON_04303 | -
Guanosine 3'-diphosphate 5'-triphosphate 3'-diphosphatase | Guanosine 3'-diphosphate 5'-triphosphate + H2O => GTP + Diphosphate | cytosol | 3.1.7.2 | DJGOON_06133 | -
Guanosine-5'-triphosphate,3'-diphosphate diphosphatase | Guanosine 3'-diphosphate 5'-triphosphate + H2O => H+ + Phosphate + Guanosine 3',5'-bis(diphosphate) | cytosol | 3.6.1.11, 3.6.1.40 | DJGOON_04095 | -
Hydroxymethylpyrimidine kinase (ATP) | 4-Amino-5-hydroxymethyl-2-methylpyrimidine + ATP => 4-Amino-2-methyl-5-phosphomethylpyrimidine + ADP + H+ | cytosol | 2.7.1.49 | DJGOON_04186 or DJGOON_06388 | -
Isochorismate synthase | Chorismate <=> Isochorismate | cytosol | 5.4.4.2 | - | -
Isochorismatase | H2O + Isochorismate => 2,3-Dihydro-2,3-dihydroxybenzoate + Pyruvate | cytosol | 3.3.2.1 | DJGOON_01124 or DJGOON_03165 or DJGOON_03695 or DJGOON_03779 | -
L threonine kinase | ATP + L-Threonine => ADP + H+ + L-Threonine O-3-phosphate | cytosol | 2.7.1.177 | DJGOON_02003 or DJGOON_04545 | -
L threonine phosphate decarboxylase | H+ + L-Threonine O-3-phosphate => D-1-Aminopropan-2-ol O-phosphate + CO2 | cytosol | 4.1.1.81 | DJGOON_04273 | -
3-methyl-2-oxobutanoate hydroxymethyltransferase | 3-Methyl-2-oxobutanoate + H2O + 5,10-Methylenetetrahydrofolate => 2-Dehydropantoate + 5,6,7,8-Tetrahydrofolate | cytosol | 2.1.2.11 | DJGOON_05896 | -
2-dehydropantoate 2-reductase | 2-Dehydropantoate + H+ + Nicotinamide adenine dinucleotide phosphate - reduced => Nicotinamide adenine dinucleotide phosphate + (R)-Pantoate | cytosol | 1.1.1.169 | DJGOON_01443 or DJGOON_03890 or DJGOON_04157 or DJGOON_04668 or DJGOON_06108 | -
NAD diphosphatase | H2O + Nicotinamide adenine dinucleotide => AMP + 2 H+ + NMN | cytosol | 3.6.1.22, 3.6.1.9 | DJGOON_02999 or DJGOON_03793 or DJGOON_04651 | -
Nicotinamide-nucleotide adenylyltransferase | ATP + H+ + NMN => Nicotinamide adenine dinucleotide + Diphosphate | cytosol | 2.7.7.1, 2.7.7.18 | DJGOON_00947 or DJGOON_04406 | -
Nicotinamide-nucleotide amidase | H2O + NMN => Ammonium + Nicotinate D-ribonucleotide | cytosol | 3.5.1.42 | DJGOON_02292 | -
NMN nucleosidase | H2O + NMN => H+ + Nicotinamide + Alpha-D-Ribose 5-phosphate | cytosol | 3.2.2.14 | DJGOON_02540 | -
Nicotinamidase | H2O + Nicotinamide => Nicotinate + Ammonium | cytosol | 3.5.1.19 | DJGOON_01975 or DJGOON_02297 or DJGOON_02513 or DJGOON_03695 | -
Nicotinic acid mononucleotide pyrophosphorylase | ATP + H2O + Nicotinate + 5-Phospho-alpha-D-ribose 1-diphosphate => ADP + Nicotinate D-ribonucleotide + Phosphate + Diphosphate | cytosol | 6.3.4.21 | DJGOON_03475 | -
NAD kinase | ATP + Nicotinamide adenine dinucleotide => ADP + H+ + Nicotinamide adenine dinucleotide phosphate | cytosol | 2.7.1.23 | DJGOON_06154 | -
NAD synthase (nh3) | ATP + Deamino-NAD+ + Ammonium => AMP + H+ + Nicotinamide adenine dinucleotide + Diphosphate | cytosol | 6.3.1.5, 6.3.5.1 | DJGOON_02194 or DJGOON_02436 or DJGOON_04146 | -
Nmn hydrolysis | H2O + NMN => Phosphate + N Ribosylnicotinamide | extracellular space | 3.1.3.-, 3.1.3.5 | DJGOON_05899 | -
Naphthoate synthase | O-Succinylbenzoyl-CoA => Coenzyme A + 1,4-Dihydroxy-2-naphthoate | cytosol | 4.1.3.36 | DJGOON_00234 | -
Tyrosine lyase | S-Adenosyl-L-methionine + Nicotinamide adenine dinucleotide phosphate - reduced + L-Tyrosine => P-Cresol + 5'-Deoxyadenosine + Dehydroglycine + H+ + L-Methionine + Nicotinamide adenine dinucleotide phosphate | cytosol | 4.1.99.19 | DJGOON_04183 | -

Genes: DJGOON_02195, DJGOON_06039, DJGOON_02207, DJGOON_04379, DJGOON_03108, DJGOON_04978, DJGOON_03628, DJGOON_01733, DJGOON_04763, DJGOON_00567, DJGOON_02383, DJGOON_04266, DJGOON_04801, DJGOON_04516, DJGOON_05402, DJGOON_05932, DJGOON_04402, DJGOON_06490, DJGOON_04517, DJGOON_04809, DJGOON_00655, DJGOON_05895, DJGOON_03958, DJGOON_06162, DJGOON_04405, DJGOON_04530, DJGOON_06125, DJGOON_04383, DJGOON_04811, DJGOON_04518, DJGOON_02453, DJGOON_03807, DJGOON_03851, DJGOON_03367, DJGOON_04620, DJGOON_05562, DJGOON_02815, DJGOON_04779, DJGOON_04345, DJGOON_03274, DJGOON_03318, DJGOON_05832, DJGOON_00947, DJGOON_00966, DJGOON_02209, DJGOON_06016, DJGOON_05037, DJGOON_05338, DJGOON_05924, DJGOON_06033, DJGOON_06027, DJGOON_01443, DJGOON_03890, DJGOON_04157, DJGOON_04668, DJGOON_06108, DJGOON_04325, DJGOON_03275, DJGOON_01747, DJGOON_03407, DJGOON_04212, DJGOON_02970, DJGOON_03336, DJGOON_03681, DJGOON_04681, DJGOON_01244, DJGOON_03738, DJGOON_04188, DJGOON_06389, DJGOON_04303, DJGOON_06133, DJGOON_06008, DJGOON_04827, DJGOON_05557, DJGOON_01442, DJGOON_01886, DJGOON_00026, DJGOON_03330, DJGOON_03345, DJGOON_02239, DJGOON_05922, DJGOON_04095, DJGOON_01553, DJGOON_06201, DJGOON_03076, DJGOON_04186, DJGOON_06388, DJGOON_03170, DJGOON_01124, DJGOON_03165, DJGOON_03695, DJGOON_03779, DJGOON_00398, DJGOON_02003, DJGOON_04545, DJGOON_04014, DJGOON_04296, DJGOON_04295, DJGOON_05896, DJGOON_02999, DJGOON_03793, DJGOON_04651, DJGOON_06154, DJGOON_02194, DJGOON_02436, DJGOON_04146, DJGOON_03475, DJGOON_04406, DJGOON_02292, DJGOON_02540, DJGOON_05899, DJGOON_01975, DJGOON_02297, DJGOON_02513, DJGOON_05901, DJGOON_00234, DJGOON_06022, DJGOON_03322, DJGOON_05929, DJGOON_00303, DJGOON_05897, DJGOON_05510, DJGOON_03107, DJGOON_03913, DJGOON_02806, DJGOON_02887, DJGOON_03634, DJGOON_04213, DJGOON_06495, DJGOON_01293, DJGOON_01434, DJGOON_01413, DJGOON_05236, DJGOON_01411, DJGOON_04420, DJGOON_06010, DJGOON_06187, DJGOON_05900, DJGOON_04810, DJGOON_04812, DJGOON_03405, DJGOON_04547, DJGOON_04273, DJGOON_02296, DJGOON_03968, DJGOON_04183, DJGOON_04184, DJGOON_01006, DJGOON_02366, DJGOON_04182, DJGOON_03078, DJGOON_03077, DJGOON_02444

Subsystem: Cofactor and Prosthetic Group Biosynthesis